purine deoxyribonucleosides degradation I in an organism or community that the file does not name
Subsystem of filtered-Reactions.tbl (DriesClose/Validation-PaRMMoSaHN), a genome-scale metabolic model of an organism or community that the file does not name. It holds 11 reactions and 2 genes.

reaction | equation | compartment | EC | gene rule | PMID
Adenosine:phosphate alpha-D-ribosyltransferase | Phosphate + Adenosine <=> Ribose 1-phosphate + Adenine | cytosol | 2.4.2.1 | BPNJPA_00385 | -
Deoxyadenosine:orthophosphate ribosyltransferase | Phosphate + Deoxyadenosine <=> Adenine + deoxyribose-1-phosphate | cytosol | 2.4.2.1 | BPNJPA_00385 | -
Deoxyguanosine:orthophosphate ribosyltransferase | Phosphate + Deoxyguanosine <=> Guanine + deoxyribose-1-phosphate | cytosol | 2.4.2.2, 2.4.2.4 | BPNJPA_00385 or BPNJPA_00405 | -
guanosine:phosphate alpha-D-ribosyltransferase | Phosphate + Guanosine <=> Ribose 1-phosphate + Guanine | cytosol | 2.4.2.1 | BPNJPA_00385 | -
inosine:phosphate alpha-D-ribosyltransferase | Phosphate + Inosine <=> Ribose 1-phosphate + HYXN | cytosol | 2.4.2.1 | BPNJPA_00385 | -
Deoxyinosine:orthophosphate ribosyltransferase | Phosphate + Deoxyinosine <=> HYXN + deoxyribose-1-phosphate | cytosol | 2.4.2.2, 2.4.2.4 | BPNJPA_00385 or BPNJPA_00405 | -
deoxyuridine:orthophosphate 2-deoxy-D-ribosyltransferase | Phosphate + Deoxyuridine <=> Uracil + deoxyribose-1-phosphate | cytosol | 2.4.2.2, 2.4.2.4 | BPNJPA_00385 or BPNJPA_00405 | -
purine-nucleoside:phosphate ribosyltransferase | Phosphate + Nebularine <=> Ribose 1-phosphate + Purine | cytosol | 2.4.2.1 | BPNJPA_00385 | -
N-Ribosylnicotinamide:orthophosphate ribosyltransferase | Phosphate + N-Ribosylnicotinamide => H+ + Ribose 1-phosphate + Nicotinamide | cytosol | 2.4.2.1 | BPNJPA_00385 | -
Nicotinate D-ribonucleoside:orthophosphate ribosyltransferase | Phosphate + Nicotinate D-ribonucleoside => H+ + Ribose 1-phosphate + Niacin | cytosol | 2.4.2.1 | BPNJPA_00385 | -
Xanthosine:orthophosphate ribosyltransferase | Phosphate + Xanthosine => Ribose 1-phosphate + XAN | cytosol | 2.4.2.1 | BPNJPA_00385 | -

Genes: BPNJPA_00385, BPNJPA_00405